One subsystem of Model Exported from COBRA Toolbox (emilpaulitz/PCM), a genome-scale metabolic model of an organism or community that the file does not name: 82 reactions and 1 gene.

1. t_CLT
   gamma-L-Glutamyl-L-cysteine [chloroplast] => gamma-L-Glutamyl-L-cysteine [cytosol]

2. glycolate transporter
   Glycolate [chloroplast] <=> Glycolate [cytosol] + photorespiration exchange constraint [chloroplast]

3. glycerate transporter
   Glycerate [chloroplast] <=> D-glycerate [cytosol] + photorespiration exchange constraint [chloroplast]

4. t_MEX
   Maltose [chloroplast] => Maltose [cytosol]

5. t_PPT
   Orthophosphate [chloroplast] + Phosphoenolpyruvate [cytosol] <=> Orthophosphate [cytosol] + Phosphoenolpyruvate [chloroplast]

6. t_XPT_E4P
   Orthophosphate [chloroplast] + D-Erythrose 4-phosphate [cytosol] => Orthophosphate [cytosol] + Erythrose 4-phosphate [chloroplast]

7. t_XPT_R5P
   Orthophosphate [chloroplast] + D-Ribulose 5-phosphate [cytosol] => Orthophosphate [cytosol] + Ribulose 5-phosphate [chloroplast]

8. t_XPT_X5P
   Orthophosphate [chloroplast] + D-Xylulose 5-phosphate [cytosol] => Orthophosphate [cytosol] + Xylulose 5-phosphate [chloroplast]

9. t_pGlcT
   Glucose [chloroplast] => Glucose [cytosol]

10. AC diffusion
   Acetate [cytosol] <=> Acetate [chloroplast]

11. Brittle1 protein transporter
   Adenosine 5-monophosphate [chloroplast] => Adenosine 5-monophosphate [cytosol]

12. NAD transporter
   Adenosine 5-monophosphate [chloroplast] + Nicotinamide adenine dinucleotide [cytosol] <=> Nicotinamide adenine dinucleotide [chloroplast] + Adenosine 5-monophosphate [cytosol]

13. Brittle1 protein transporter
   Adenosine 5-diphosphate [chloroplast] => Adenosine 5-diphosphate [cytosol]

14. t_NTT
   Adenosine 5-triphosphate [cytosol] + Adenosine 5-diphosphate [chloroplast] <=> Adenosine 5-triphosphate [chloroplast] + Adenosine 5-diphosphate [cytosol]

15. Brittle1 protein transporter
   Adenosine 5-triphosphate [chloroplast] => Adenosine 5-triphosphate [cytosol]

16. Import Pi
   3 Adenosine 5-triphosphate [cytosol] + 3 H2O, water [cytosol] => 3 Adenosine 5-diphosphate [cytosol] + Orthophosphate [chloroplast] + 2 Orthophosphate [cytosol] + 3 H+, proton [chloroplast]

17. NAD transporter
   Adenosine 5-diphosphate [chloroplast] + Nicotinamide adenine dinucleotide [cytosol] <=> Nicotinamide adenine dinucleotide [chloroplast] + Adenosine 5-diphosphate [cytosol]

18. transport, PC
   H+, proton [cytosol] <=> H+, proton [chloroplast]

19. Tr_Pyr_H_hc
   H+, proton [cytosol] + Pyruvate [cytosol] <=> Pyruvate [chloroplast] + H+, proton [chloroplast]

20. Tr_Pyr_Mal_hc
   Pyruvate [chloroplast] + Malate [cytosol] <=> Malate [chloroplast] + Pyruvate [cytosol]

21. t_DiT1
   alpha-Ketoglutarate, 2-Oxoglutarate [cytosol] + Malate [chloroplast] => alpha-Ketoglutarate, 2-Oxoglutarate [chloroplast] + Malate [cytosol]

22. t_DiT2
   Glutamate [chloroplast] + Malate [cytosol] => Glutamate [cytosol] + Malate [chloroplast]

23. Glu importer
   Glutamate [cytosol] => Glutamate [chloroplast]

24. t_DiT1b
   Oxaloacetate [cytosol] + Malate [chloroplast] => Oxaloacetate [chloroplast] + Malate [cytosol]

25. Nucleotide transporter
   Adenosine 5-triphosphate [cytosol] + Adenosine 5-diphosphate [chloroplast] + Orthophosphate [chloroplast] => Adenosine 5-triphosphate [chloroplast] + Adenosine 5-diphosphate [cytosol] + Orthophosphate [cytosol]

26. transport, CAs
   N-Carbamoyl-L-aspartate [chloroplast] <=> N-Carbamoyl-L-aspartate [cytosol]

27. transport, CMP
   Cytidine 5-monophosphate [chloroplast] <=> Cytidine 5-monophosphate [cytosol]

28. CO2 diffusion
   CO2, carbon dioxide [cytosol] <=> CO2, carbon dioxide [chloroplast]

29. transport, Coenzyme-A
   Coenzyme A [cytosol] <=> Coenzyme A [chloroplast]

30. transport, CTP
   Cytidine triphosphate [cytosol] <=> Cytidine triphosphate [chloroplast]

31. Fum exporter
   Fumarate [chloroplast] => Fumarate [cytosol]

32. transport, GDP
   Guanosine diphosphate [cytosol] <=> Guanosine diphosphate [chloroplast]

33. G6P exporter
   Orthophosphate [chloroplast] + beta-D-glucose 6-phosphate [cytosol] => Orthophosphate [cytosol] + beta-D-glucose 6-phosphate [chloroplast]

34. transport, GTP
   Guanosine triphosphate [cytosol] <=> Guanosine triphosphate [chloroplast]

35. H2O diffusion
   H2O, water [cytosol] <=> H2O, water [chloroplast]

36. H2S diffusion
   Hydrosulfide [cytosol] <=> Hydrosulfide [chloroplast]

37. H-Cys exporter
   Homocysteine [chloroplast] => Homocysteine [cytosol]

38. transport, MOB
   3-Methyl-2-oxobutanoate [chloroplast] <=> 3-Methyl-2-oxobutanoate [cytosol]

39. transport, NAR
   Nicotinic acid ribonucleotide [chloroplast] <=> Nicotinic acid ribonucleotide [cytosol]

40. NAD transporter
   Nicotinamide adenine dinucleotide [cytosol] <=> Nicotinamide adenine dinucleotide [chloroplast]

41. NO2 transporter
   Nitrite [cytosol] => Nitrite [chloroplast]

42. O2 diffusion
   O2, oxygen [cytosol] <=> O2, oxygen [chloroplast]

43. Phe exporter
   Phenylalanine [chloroplast] => Phenylalanine [cytosol]

44. Polyol transporter 5
   D-Ribose [cytosol] => D-Ribose [chloroplast]

45. PRPP exporter
   5-Phosphoribosyl 1-pyrophosphate [chloroplast] => 5-Phosphoribosyl 1-pyrophosphate [cytosol]

46. Ser exporter
   Serine [chloroplast] => Serine [cytosol]

47. SO4 diffusion
   Sulfate [cytosol] <=> Sulfate [chloroplast]

48. TP/Pi translocator
   Orthophosphate [cytosol] + Glyceraldehyde 3-phosphate [chloroplast] <=> Orthophosphate [chloroplast] + Glyceraldehyde 3-phosphate [cytosol]

49. TP/Pi translocator
   Orthophosphate [cytosol] + Dihydroxyacetone phosphate [chloroplast] <=> Orthophosphate [chloroplast] + Dihydroxyacetone phosphate [cytosol]

50. transport, Uracil
   H+, proton [cytosol] + Uracil [cytosol] => H+, proton [chloroplast] + Uracil [chloroplast]

51. transport, dAD
   (R)-N6-dihydrolipoyl-L-lysyl-(protein) [cytosol] <=> (R)-N6-dihydrolipoyl-L-lysyl-(protein) [chloroplast]

52. transport, SA
   Shikimate [chloroplast] <=> Shikimate [cytosol]

53. Lys exporter
   Lysine [chloroplast] => Lysine [cytosol]

54. ABC Acyl Transporter D family member 2, chloroplastic
   [FA0705] CoA 16:0 [Palmitoyl-CoA] [outerChloroplastEnvelopeMembrane] => [FA0705] CoA 16:0 [Palmitoyl-CoA] [cytosol]

55. ABC Acyl Transporter D family member 2, chloroplastic
   [FA0705] CoA 18:0 [Stearoyl-CoA] [outerChloroplastEnvelopeMembrane] => [FA0705] CoA 18:0 [Stearoyl-CoA] [cytosol]

56. ABC Acyl Transporter D family member 2, chloroplastic
   [FA0705] CoA 18:1(9Z) [Oleoyl-CoA] [outerChloroplastEnvelopeMembrane] => [FA0705] CoA 18:1(9Z) [Oleoyl-CoA] [cytosol]

57. protein FATTY ACID EXPORT 1, chloroplastic
   [FA0101] FA 16:0 [chloroplast] => [FA0101] FA 16:0 [outerChloroplastEnvelopeMembrane]

58. protein FATTY ACID EXPORT 1, chloroplastic
   [FA0101] FA 18:0 [chloroplast] => [FA0101] FA 18:0 [outerChloroplastEnvelopeMembrane]

59. Protein FATTY ACID EXPORT 1, chloroplastic
   [FA0101] FA 18:1(9Z) [chloroplast] => [FA0101] FA 18:1(9Z) [outerChloroplastEnvelopeMembrane]

60. transport, PC
   [GP0101] PC(16:0/18:2(9Z,12Z)) [cytosol] <=> [GP0101] PC(16:0/18:2(9Z,12Z)) [outerChloroplastEnvelopeMembrane]

61. transport, PC
   [GP0101] PC(18:1(9Z)_18:2(9Z,12Z)) [cytosol] <=> [GP0101] PC(18:1(9Z)_18:2(9Z,12Z)) [outerChloroplastEnvelopeMembrane]

62. transport, PC
   [GP0101] PC(18:2(9Z,12Z)/18:2(9Z,12Z)) [cytosol] <=> [GP0101] PC(18:2(9Z,12Z)/18:2(9Z,12Z)) [outerChloroplastEnvelopeMembrane]

63. transport, PA
   [GP1001] PA(16:0/18:2(9Z,12Z)), eukaryotic [outerChloroplastEnvelopeMembrane] => [GP1001] PA(16:0/18:2(9Z,12Z)), eukaryotic [chloroplastMembrane]

64. transport, PA
   [GP1001] PA(18:1(9Z)_18:2(9Z,12Z)) [outerChloroplastEnvelopeMembrane] => [GP1001] PA(18:1(9Z)_18:2(9Z,12Z)) [chloroplastMembrane]

65. transport, PA
   [GP1001] PA(18:2(9Z,12Z)/18:2(9Z,12Z)) [outerChloroplastEnvelopeMembrane] => [GP1001] PA(18:2(9Z,12Z)/18:2(9Z,12Z)) [chloroplastMembrane]

66. fatty acid binding proteins
   [FA0705] CoA 18:2(9Z,12Z) [Linoleoyl-CoA] [chloroplastMembrane] => [FA0705] CoA 18:2(9Z,12Z) [Linoleoyl-CoA] [cytosol]

67. fatty acid binding proteins
   [FA0705] CoA 18:3(9Z,12Z,15Z) [Linolenoyl-CoA] [chloroplastMembrane] => [FA0705] CoA 18:3(9Z,12Z,15Z) [Linolenoyl-CoA] [cytosol]

68. transport, beta-GG
   3-beta-D-Galactosyl-sn-glycerol [chloroplast] <=> 3-beta-D-Galactosyl-sn-glycerol [cytosol]

69. transport, OPDA
   [FA0201] FA 18:4;O [(15Z)-12-Oxophyto-10,15-dienoate] [chloroplastMembrane] <=> [FA0201] FA 18:4;O [(15Z)-12-Oxophyto-10,15-dienoate] [cytosol]

70. transport, tRNA
   tRNA(Glu) [cytosol] <=> tRNA(Glu) [chloroplast]

71. adomet / adohcy exchange
   S-Adenosylmethionine [chloroplast] + Adenosylhomocysteine [cytosol] <=> Adenosylhomocysteine [chloroplast] + S-Adenosylmethionine [cytosol]
   Genes: lcl_VAHF01000006.1_prot_TXG60582.1_1368
   Note: see doi.org/10.1104/pp.106.086975 , doi.org/10.3389/fpls.2021.643403

72. Ammonia transporter
   Ammonia [cytosol] => Ammonia [chloroplast]

73. Xanthoxin transporter, precursor for ABA production
   Xanthoxin [chloroplast] => Xanthoxin [cytosol]

74. p-ABA transporter, precursor for THF production
   4-Aminobenzoate; p-ABA [chloroplast] => 4-Aminobenzoate; p-ABA [cytosol] + THF biosynthesis ex-/import constraint [chloroplast]

75. Tr_THF
   5,6,7,8-Tetrahydrofolate [cytosol] + THF biosynthesis ex-/import constraint [chloroplast] <=> 5,6,7,8-Tetrahydrofolate [chloroplast]

76. trans-zeatin riboside transporter, precursor for zeatin/cytokininin production
   trans-Zeatin riboside [chloroplast] => trans-Zeatin riboside [cytosol]

77. riboflavin transporter
   Riboflavin [chloroplast] => Riboflavin [cytosol]
   Note: Riboflavin produced in chloroplasts and metabolized in plastid, cytosol, mitochondrion according to Sandoval et al 2008 ( 10.1074/jbc.M803416200 )

78. 2-Oxoglutaramate transporter
   2-Oxoglutaramate [cytosol] => 2-Oxoglutaramate [chloroplast]

79. 2-Oxosuccinamate transporter
   2-Oxosuccinamate [cytosol] => 2-Oxosuccinamate [chloroplast]

80. t TPT DAP
   Orthophosphate [cytosol] + Dihydroxyacetone phosphate [chloroplast] + 3-Phosphoglycerate [cytosol] => Orthophosphate [chloroplast] + Dihydroxyacetone phosphate [cytosol] + 3-Phosphoglycerate [chloroplast]

81. TP/Pi translocator
   Orthophosphate [cytosol] + 3-Phosphoglycerate [chloroplast] <=> Orthophosphate [chloroplast] + 3-Phosphoglycerate [cytosol]

82. t TPT G3P
   Orthophosphate [cytosol] + Glyceraldehyde 3-phosphate [chloroplast] + 3-Phosphoglycerate [cytosol] => Orthophosphate [chloroplast] + Glyceraldehyde 3-phosphate [cytosol] + 3-Phosphoglycerate [chloroplast]

Subsystem: transport